Pentose phosphate pathway in Jonesia denitrificans (strain ATCC 14870 / DSM 20603 / CIP 55134)
Subsystem of Path2Models BMID000000140804, a genome-scale metabolic model of Jonesia denitrificans (strain ATCC 14870 / DSM 20603 / CIP 55134). It holds 23 reactions and 40 genes.
The model assigns no subsystems; reactions are grouped by the KEGG pathway of their KEGG reaction, so a group may be only a fragment of its pathway. Arrows are two-way because the pipeline did not curate directions.

1. D-fructose-1,6-bisphosphate D-glyceraldehyde-3-phosphate-lyase (glycerone-phosphate-forming) (MNXR2184_i), EC 4.1.2.13
   D-fructofuranose 1,6-bisphosphate(4-) ⇌ D-glyceraldehyde 3-phosphate + glycerone phosphate  (intracellular)
   Genes: Jden_2420 or MetaCyc_GH77_1575_MONOMER or MetaCyc_GH77_2499_MONOMER

2. 2-dehydro-3-deoxy-D-gluconate-6-phosphate D-glyceraldehyde-3-phosphate-lyase (MNXR1488_i), EC 4.1.2.-, 4.1.2.14
   pyruvate + D-glyceraldehyde 3-phosphate ⇌ 2-dehydro-3-deoxy-6-phosphonato-D-gluconate(3-)  (intracellular)
   Genes: Jden_2209 or MetaCyc_GH77_2273_MONOMER

3. ATP:2-dehydro-3-deoxy-D-gluconate 6-phosphotransferase (MNXR1485_i), EC 2.7.1.45
   H(+) + 2-dehydro-3-deoxy-6-phosphonato-D-gluconate(3-) + ADP ⇌ ATP + 2-dehydro-3-deoxy-D-gluconate  (intracellular)
   Genes: Jden_2208

4. 6-Phospho-D-gluconate hydro-lyase(2-dehydro-3-deoxy-6-phospho-D-gluconate-forming) (MNXR1874_i), EC 4.2.1.12
   H2O + 2-dehydro-3-deoxy-6-phosphonato-D-gluconate(3-) ⇌ 6-phosphonatooxy-D-gluconate  (intracellular)
   Genes: MetaCyc_GH77_1764_MONOMER

5. 6-phospho-D-gluconate:NADP+ 2-oxidoreductase (decarboxylating) (MNXR2793_i), EC 1.1.1.-, 1.1.1.44
   CO(2) + D-ribulose 5-phosphate(2-) + NADPH ⇌ 6-phosphonatooxy-D-gluconate + NADP(+)  (intracellular)
   Genes: Jden_1948 or MetaCyc_GH77_2008_MONOMER

6. 6-Phospho-D-glucono-1,5-lactone lactonohydrolase (MNXR4190_i), EC 3.1.1.31
   H2O + 6-O-phosphono-D-glucono-1,5-lactone ⇌ H(+) + 6-phosphonatooxy-D-gluconate  (intracellular)
   Genes: Jden_1260 or MetaCyc_GH77_1298_MONOMER

7. ATP:D-Gluconate 6-phosphotransferase (MNXR2794_i), EC 2.7.1.12
   H(+) + 6-phosphonatooxy-D-gluconate + ADP ⇌ ATP + D-gluconate  (intracellular)
   Genes: Jden_2408 or MetaCyc_GH77_2483_MONOMER

8. D-glucose-6-phosphate:NADP+ 1-oxidoreductase (MNXR2456_i), EC 1.1.1.49
   H(+) + 6-O-phosphono-D-glucono-1,5-lactone + NADPH ⇌ NADP(+) + beta-D-glucose 6-phosphate(2-)  (intracellular)
   Genes: Jden_1262 or Jden_1585 or MetaCyc_GH77_1634_MONOMER or MetaCyc_GH77_1300_MONOMER

9. alpha-D-Glucose 6-phosphate ketol-isomerase (MNXR6501_i), EC 5.1.3.15, 5.3.1.9
   alpha-D-glucose 6-phosphate(2-) ⇌ beta-D-glucose 6-phosphate(2-)  (intracellular)
   Genes: Jden_0370 or Jden_0126

10. 2-deoxy-D-ribose-5-phosphate acetaldehyde-lyase (D-glyceraldehyde-3-phosphate-forming) (MNXR1794_i), EC 4.1.2.4
   D-glyceraldehyde 3-phosphate + acetaldehyde ⇌ 2-deoxy-D-ribofuranose 5-phosphate(2-)  (intracellular)
   Genes: Jden_0832 or MetaCyc_GH77_856_MONOMER

11. 2-deoxy-D-ribose 1-phosphate 1,5-phosphomutase (MNXR4396_i), EC 5.4.2.7
   2-deoxy-alpha-D-ribose 1-phosphate(2-) ⇌ 2-deoxy-D-ribofuranose 5-phosphate(2-)  (intracellular)
   Genes: MetaCyc_GH77_858_MONOMER

12. Sedoheptulose-7-phosphate:D-glyceraldehyde-3-phosphate glycolaldehyde transferase (MNXR56324_i), EC 2.2.1.1
   sedoheptulose 7-phosphate(2-) + D-glyceraldehyde 3-phosphate ⇌ D-xylulose 5-phosphate(2-) + D-ribose 5-phosphate  (intracellular)
   Genes: Jden_1264 or MetaCyc_GH77_1302_MONOMER or MetaCyc_GH77_2547_MONOMER

13. ATP:D-ribose-5-phosphate diphosphotransferase (MNXR55861_i), EC 2.7.6.1
   H(+) + AMP + 5-phosphoribosyl diphosphate ⇌ ATP + D-ribose 5-phosphate  (intracellular)
   Genes: Jden_1942 or MetaCyc_GH77_2001_MONOMER

14. D-ribose-5-phosphate aldose-ketose-isomerase (MNXR55894_i), EC 5.3.1.20, 5.3.1.6
   D-ribulose 5-phosphate(2-) ⇌ D-ribose 5-phosphate  (intracellular)
   Genes: Jden_0947 or MetaCyc_GH77_977_MONOMER

15. D-Ribose 1,5-phosphomutase (MNXR55844_i), EC 5.4.2.2, 5.4.2.7
   alpha-D-ribose 1-phosphate(2-) ⇌ D-ribose 5-phosphate  (intracellular)
   Genes: Jden_0258

16. D-Ribulose-5-phosphate 3-epimerase (MNXR4653_i), EC 5.1.3.1
   D-xylulose 5-phosphate(2-) ⇌ D-ribulose 5-phosphate(2-)  (intracellular)
   Genes: Jden_1311 or MetaCyc_GH77_1350_MONOMER

17. D-Fructose 6-phosphate:D-glyceraldehyde-3-phosphate glycolaldehyde transferase (MNXR35646_i), EC 2.2.1.1
   D-xylulose 5-phosphate(2-) + D-erythrose 4-phosphate(2-) ⇌ D-glyceraldehyde 3-phosphate + beta-D-fructofuranose 6-phosphate(2-)  (intracellular)
   Genes: Jden_1264 or MetaCyc_GH77_1302_MONOMER or MetaCyc_GH77_2547_MONOMER

18. sedoheptulose-7-phosphate:D-glyceraldehyde-3-phosphate glyceronetransferase (MNXR35645_i), EC 2.2.1.2
   D-erythrose 4-phosphate(2-) + beta-D-fructofuranose 6-phosphate(2-) ⇌ sedoheptulose 7-phosphate(2-) + D-glyceraldehyde 3-phosphate  (intracellular)
   Genes: Jden_1509 or MetaCyc_GH77_1555_MONOMER

19. D-Xylulose 5-phosphate D-glyceraldehyde-3-phosphate-lyase (adding phosphate; acetyl-phosphate-forming) (MNXR5894_i), EC 4.1.2.22, 4.1.2.9
   H2O + acetyl phosphate(2-) + D-glyceraldehyde 3-phosphate ⇌ D-xylulose 5-phosphate(2-) + phosphate  (intracellular)
   Genes: MetaCyc_GH77_1638_MONOMER

20. ATP:D-fructose-6-phosphate 1-phosphotransferase (MNXR39694_i), EC 2.7.1.11
   H(+) + D-fructofuranose 1,6-bisphosphate(4-) + ADP ⇌ ATP + beta-D-fructofuranose 6-phosphate(2-)  (intracellular)
   Genes: Jden_1228 or MetaCyc_GH77_1482_MONOMER or MetaCyc_GH77_1266_MONOMER

21. alpha-D-Glucose 6-phosphate ketol-isomerase (MNXR35757_i), EC 5.3.1.9
   beta-D-fructofuranose 6-phosphate(2-) ⇌ alpha-D-glucose 6-phosphate(2-)  (intracellular)
   Genes: Jden_0370 or MetaCyc_GH77_379_MONOMER

22. D-Fructose-1,6-bisphosphate 1-phosphohydrolase (MNXR39683_i), EC 3.1.3.11
   H2O + D-fructofuranose 1,6-bisphosphate(4-) ⇌ beta-D-fructofuranose 6-phosphate(2-) + phosphate  (intracellular)
   Genes: Jden_1228 or MetaCyc_GH77_270_MONOMER

23. ADP:D-fructose-6-phosphate 1-phosphotransferase (MNXR39702_i), EC 2.7.1.146
   H(+) + AMP + D-fructofuranose 1,6-bisphosphate(4-) ⇌ ADP + beta-D-fructofuranose 6-phosphate(2-)  (intracellular)
   Genes: Jden_1228

Genes: Jden_2420, MetaCyc_GH77_1575_MONOMER, MetaCyc_GH77_2499_MONOMER, Jden_1228, MetaCyc_GH77_1482_MONOMER, MetaCyc_GH77_1266_MONOMER, Jden_0370, MetaCyc_GH77_379_MONOMER, Jden_0126, Jden_2209, MetaCyc_GH77_2273_MONOMER, Jden_0832, MetaCyc_GH77_856_MONOMER, Jden_1942, MetaCyc_GH77_2001_MONOMER, Jden_1264, MetaCyc_GH77_1302_MONOMER, MetaCyc_GH77_2547_MONOMER, Jden_0947, MetaCyc_GH77_977_MONOMER, Jden_1311, MetaCyc_GH77_1350_MONOMER, Jden_1948, MetaCyc_GH77_2008_MONOMER, Jden_1260, MetaCyc_GH77_1298_MONOMER, Jden_1262, Jden_1585, MetaCyc_GH77_1634_MONOMER, MetaCyc_GH77_1300_MONOMER, Jden_2208, Jden_2408, MetaCyc_GH77_2483_MONOMER, Jden_1509, MetaCyc_GH77_1555_MONOMER, Jden_0258, MetaCyc_GH77_270_MONOMER, MetaCyc_GH77_1764_MONOMER, MetaCyc_GH77_858_MONOMER, MetaCyc_GH77_1638_MONOMER